Metabolite Repair in Escherichia coli (genome 562.58149)
Subsystem of BiGGr 562_58149, a genome-scale metabolic model of Escherichia coli (genome 562.58149). It holds 8 reactions and 2 genes.
The model file names no subsystems; reactions are grouped by the subsystem or pathway that their identifiers have in BiGG, VMH, KEGG or MetaCyc, so a group may be only a fragment of its pathway.

1. NADPHX dehydratase (NADPHXD)
   ADP(3-) + (S)-NADPHX(4-) => adenosine 5'-monophosphate(2-) + hydron + NADPH(4-) + phosphate  (cytosol)
   Genes: HGMBMBNG_03986

2. NADPH hydratase (NADPHHR)
   H2O + NADPH(4-) => (R)-NADPHX(4-)  (cytosol)
   Genes: HGMBMBNG_01981

3. NADPHX epimerase (NADPHXE)
   (R)-NADPHX(4-) <=> (S)-NADPHX(4-)  (cytosol)
   Genes: HGMBMBNG_03986

4. NADPH hydratase (NADPHHS)
   H2O + NADPH(4-) => (S)-NADPHX(4-)  (cytosol)
   Genes: HGMBMBNG_01981

5. NADH hydratase (NADHHR)
   H2O + NADH(2-) => (R)-NADHX(2-)  (cytosol)
   Genes: HGMBMBNG_01981

6. NADHX epimerase (NADHXE)
   (S)-NADHX(2-) <=> (R)-NADHX(2-)  (cytosol)
   Genes: HGMBMBNG_03986

7. NADHX dehydratase (NADHXD)
   ADP(3-) + (S)-NADHX(2-) => adenosine 5'-monophosphate(2-) + hydron + NADH(2-) + phosphate  (cytosol)
   Genes: HGMBMBNG_03986

8. NADH hydratase (NADHHS)
   H2O + NADH(2-) => (S)-NADHX(2-)  (cytosol)
   Genes: HGMBMBNG_01981

Genes: HGMBMBNG_03986, HGMBMBNG_01981